KBase model GCF_000011325.1: Carotenoid biosynthesis
Organism: Corynebacterium glutamicum ATCC 13032
3 reactions and 2 genes.
The model file names no subsystems; reactions are grouped by the subsystem or pathway that their identifiers have in BiGG, VMH, KEGG or MetaCyc, so a group may be only a fragment of its pathway.

1. Geranylgeranyl-diphosphate:geranylgeranyl-diphosphate geranylgeranyltransferase (rxn01489_c0), EC 2.5.1.32, 2.5.1.99
   2 Geranylgeranyl diphosphate => PPi + H+ + Prephytoene diphosphate  (cytosol)
   Genes: CGL_RS12045 [NCgl2347] and CGL_RS03130 [NCgl0598]
   KEGG R02065

2. prephytoene diphosphate:geranylgeranyl-diphosphate geranylgeranyltransferase (rxn02945_c0), EC 2.5.1.32
   Prephytoene diphosphate => PPi + H+ + 15-cis-Phytoene  (cytosol)
   Genes: CGL_RS12045 [NCgl2347] and CGL_RS03130 [NCgl0598]
   KEGG R04218

3. prephytoene diphosphate:geranylgeranyl-diphosphate geranylgeranyltransferase (rxn05031_c0), EC 2.5.1.32
   Prephytoene diphosphate => PPi + H+ + Phytoene  (cytosol)
   Genes: CGL_RS12045 [NCgl2347] and CGL_RS03130 [NCgl0598]
   KEGG R07270